Cardiolipin Biosynthesis CL(8:0/i-17:0/20:0/24:0) (SMP0450973)

Organism: Homo sapiens
Category: Metabolite Pathway / Metabolic

Summary:
Cardiolipin (CL) is an important component of the inner mitochondrial membrane where it constitutes about 20% of the total lipid composition. It is essential for the optimal function of numerous enzymes that are involved in mitochondrial energy metabolism (Wikipedia). Cardiolipin biosynthesis occurs mainly in the mitochondria, but there also exists an alternative synthesis route for CDP-diacylglycerol that takes place in the endoplasmic reticulum. This second route may supplement this pathway. All membrane-localized enzymes are coloured dark green in the image. First, dihydroxyacetone phosphate (or glycerone phosphate) from glycolysis is used by the cytosolic enzyme glycerol-3-phosphate dehydrogenase [NAD(+)] to synthesize sn-glycerol 3-phosphate. Second, the mitochondrial outer membrane enzyme glycerol-3-phosphate acyltransferase esterifies an acyl-group to the sn-1 position of sn-glycerol 3-phosphate to form 1-acyl-sn-glycerol 3-phosphate (lysophosphatidic acid or LPA). Third, the enzyme 1-acyl-sn-glycerol-3-phosphate acyltransferase converts LPA into phosphatidic acid (PA or 1,2-diacyl-sn-glycerol 3-phosphate) by esterifying an acyl-group to the sn-2 position of the glycerol backbone. PA is then transferred to the inner mitochondrial membrane to continue cardiolipin synthesis. Fourth, magnesium-dependent phosphatidate cytidylyltransferase catalyzes the conversion of PA into CDP-diacylglycerol. Fifth, CDP-diacylglycerol--glycerol-3-phosphate 3-phosphatidyltransferase synthesizes phosphatidylglycerophosphate (PGP). Sixth, phosphatidylglycerophosphatase and protein-tyrosine phosphatase dephosphorylates PGP to form phosphatidylglycerol (PG). Last, cardiolipin synthase catalyzes the synthesis of cardiolipin by transferring a phosphatidyl group from a second CDP-diacylglycerol to PG. It requires a divalent metal cation cofactor.

Proteins:
Glycerol-3-phosphate dehydrogenase [NAD(+)], cytoplasmic (GPD1, P21695); 1-Acyl-sn-glycerol-3-phosphate acyltransferase epsilon (AGPAT5, Q9NUQ2); Phosphatidate cytidylyltransferase 2 (CDS2, O95674); CDP-diacylglycerol--glycerol-3-phosphate 3-phosphatidyltransferase, mitochondrial (PGS1, Q32NB8); Phosphatidylglycerophosphatase and protein-tyrosine phosphatase 1 (PTPMT1, Q8WUK0); Cardiolipin synthase (CRLS1, Q9UJA2); Glycerol-3-phosphate acyltransferase

Genes in the diagram:
GPAM

Metabolites:
CDP-DG(20:0/24:0); Coenzyme A; Cytidine monophosphate; Cytidine triphosphate; Dihydroxyacetone phosphate; Glycerol 3-phosphate; Hydrogen Ion; Isoheptadecanoyl-CoA; LysoPA(8:0/0:0); NAD; NADH; Octanoyl-CoA; PA(8:0/i-17:0); PG(16:0/16:0); Phosphate; Pyrophosphate; Water

Reactions among these elements:
1. Dihydroxyacetone phosphate + NADH => Glycerol 3-phosphate + NAD; enzyme: Glycerol-3-phosphate dehydrogenase [NAD(+)], cytoplasmic (GPD1)
2. Octanoyl-CoA + Glycerol 3-phosphate => Coenzyme A + LysoPA(8:0/0:0); enzyme: Glycerol-3-phosphate acyltransferase (GPAM)
3. LysoPA(8:0/0:0) + Isoheptadecanoyl-CoA => Coenzyme A + PA(8:0/i-17:0); enzyme: 1-Acyl-sn-glycerol-3-phosphate acyltransferase epsilon

References:
PMID 16678169, PMID 21173190, PMID 22409430, PMID 16460752, PMID 24549054, PMID 7772607, PMID 14702039, PMID 17974005